Aminosugar metabolism in Helicobacter pylori Hp H 36
Subsystem of AGORA2 Helicobacter pylori Hp H 36, a genome-scale metabolic model of Helicobacter pylori Hp H 36, version 2.01. It holds 8 reactions and 11 genes.
Reactions are grouped by the subsystem they have in other AGORA2 strains.

1. Phosphoacetylglucosamine Mutase (ACGAMPM), EC 5.4.2.3
   N-acetyl-D-glucosamine 6-phosphate(2-) <-> N-Acetyl-D-glucosamine 1-phosphate  (cytoplasm)
   Genes: AYS58_RS06360 or WP_001172186.1

2. UDP-N-Acetylglucosamine Diphosphorylase (UAGDP), EC 2.7.7.23
   N-Acetyl-D-glucosamine 1-phosphate + H+ + UTP -> Diphosphate + UDP-N-acetyl-alpha-D-glucosamine(2-)  (cytoplasm)
   Genes: 992044.3.922_5_4.peg

3. UDP-N-Acetylglucosamine 4-Epimerase (UAG4E), EC 5.1.3.7
   UDP-N-acetyl-alpha-D-glucosamine(2-) <-> UDP-N-acetyl-D-galactosamine(2-)  (cytoplasm)
   Genes: WP_001196158.1 or AYS58_RS02965

4. UDP-N-acetylglucosamine acyltransferase (UAGAAT), EC 2.3.1.129
   (R)-3-Hydroxytetradecanoyl-[acyl-carrier protein] + UDP-N-acetyl-alpha-D-glucosamine(2-) <-> acyl carrier protein + UDP-3-O-(3-hydroxytetradecanoyl)-N-acetylglucosamine  (cytoplasm)
   Genes: AYS58_RS00235 or WP_000034114.1

5. UDP-N-acetylglucosamine 1-carboxyvinyltransferase (EC 2.5.1.7) (UAGCVT_r)
   Phosphoenolpyruvate + UDP-N-acetyl-alpha-D-glucosamine(2-) <-> phosphate + UDP-N-acetyl-3-O-(1-carboxyvinyl)-D-glucosamine  (cytoplasm)
   Genes: AYS58_RS04250 or WP_000346476.1

6. CMP Sialic Acid Synthase (CMPSAS), EC 2.7.7.43
   N-acetylneuraminate + CTP -> CMP-N-acetyl-beta-neuraminate(2-) + Diphosphate  (cytoplasm)
   Genes: AYS58_RS02195

7. UDPglucosamine 4-epimerase (G4E)
   UDP-glucosamine <-> UDP-galactosamine  (cytoplasm)
   Genes: AYS58_RS02965 or WP_001196158.1

8. Glutamine-Fructose-6-Phosphate Transaminase (GF6PTA), EC 2.6.1.16
   D-Fructose 6-phosphate + L-glutamine -> D-Glucosamine 6-phosphate + L-glutamate  (cytoplasm)
   Genes: 992044.3.1628.peg